A KEGG organism pathway
Organism: Streptomyces sp. TN58 (Prokaryotes > Bacteria > Actinomycetota > Streptomyces)
Genes are placed on KEGG's reference pathway by orthology. The organism may not use every step.

[Reaction sequence 1]
1. D-Fructose 6-phosphate <=> D-Mannose 6-phosphate. D-Mannose 6-phosphate <=> D-Fructose 6-phosphate (R00772, EC 5.3.1.8). Catalysed by mannose-6-phosphate isomerase: BSL84_12960.
2. D-Mannose 6-phosphate <=> D-Mannose 1-phosphate (R01818, EC 5.4.2.8). Catalysed by phosphomannomutase: BSL84_12975, BSL84_20825; mannose-1-phosphate guanylyltransferase / phosphomannomutase: BSL84_05520.
3. D-Mannose 1-phosphate => GDP-mannose. GTP + D-Mannose 1-phosphate <=> Diphosphate + GDP-mannose (R00885, EC 2.7.7.13). Catalysed by mannose-1-phosphate guanylyltransferase: BSL84_13070; mannose-1-phosphate guanylyltransferase / phosphomannomutase: BSL84_05520.

[Reaction sequence 2]
1. GDP-mannose => GDP-4-dehydro-6-deoxy-D-mannose. GDP-mannose <=> GDP-4-dehydro-6-deoxy-D-mannose + H2O (R00888, EC 4.2.1.47). Catalysed by GDPmannose 4,6-dehydratase: BSL84_23280.
2. GDP-4-dehydro-6-deoxy-D-mannose => GDP-L-fucose. GDP-L-fucose + NADP+ <=> GDP-4-dehydro-6-deoxy-D-mannose + NADPH + H+ (R05692, EC 1.1.1.271). Catalysed by GDP-L-fucose synthase: BSL84_23275.

[Further reactions]
  D-Fructose => D-Fructose 6-phosphate. ATP + D-Fructose <=> ADP + D-Fructose 6-phosphate (R00760, EC 2.7.1.4). Catalysed by fructokinase: BSL84_08400.
  D-Fructose 6-phosphate => D-Fructose 1,6-bisphosphate. ATP + D-Fructose 6-phosphate <=> ADP + D-Fructose 1,6-bisphosphate (R00756, EC 2.7.1.11). Catalysed by ATP-dependent phosphofructokinase / diphosphate-dependent phosphofructokinase: BSL84_04940, BSL84_09315, BSL84_23220.
  D-Fructose 1,6-bisphosphate => D-Fructose 6-phosphate. D-Fructose 1,6-bisphosphate + H2O <=> D-Fructose 6-phosphate + Orthophosphate (R00762, EC 3.1.3.11). Catalysed by fructose-1,6-bisphosphatase II: BSL84_21565.
  D-Fructose 6-phosphate <=> D-Fructose 1,6-bisphosphate. Diphosphate + D-Fructose 6-phosphate <=> Orthophosphate + D-Fructose 1,6-bisphosphate (R00764, EC 2.7.1.90). Catalysed by ATP-dependent phosphofructokinase / diphosphate-dependent phosphofructokinase: BSL84_04940, BSL84_09315, BSL84_23220.
  D-Fructose 1,6-bisphosphate <=> D-Glyceraldehyde 3-phosphate. D-Fructose 1,6-bisphosphate <=> Glycerone phosphate + D-Glyceraldehyde 3-phosphate (R01068, EC 4.1.2.13). Catalysed by fructose-bisphosphate aldolase, class II: BSL84_03440, BSL84_16860.
  D-Glyceraldehyde 3-phosphate <=> Glycerone phosphate (R01015, EC 5.3.1.1). Catalysed by triosephosphate isomerase (TIM): BSL84_08340.
  D-Fructose 1-phosphate <=> Glycerone phosphate + D-Glyceraldehyde (R02568, EC 4.1.2.13). Catalysed by fructose-bisphosphate aldolase, class II: BSL84_03440, BSL84_16860.
  D-Allose 6-phosphate <=> D-Allulose 6-phosphate (R09030, EC 5.3.1.6). Catalysed by ribose 5-phosphate isomerase B: BSL84_11475.
  D-Mannitol 1-phosphate <=> Mannitol. D-Mannitol 1-phosphate + H2O <=> Mannitol + Orthophosphate (R02167, EC 3.1.3.22). Catalysed by mannitol-1-/sugar-/sorbitol-6-phosphatase: BSL84_10440.

Name of this pathway: Fructose and mannose metabolism - Streptomyces sp. TN58
KEGG pathway sttn00051
Class: Metabolism > Carbohydrate metabolism

[Modules complete in this genome]
  GDP-L-Fuc biosynthesis, GDP-Man => GDP-L-Fuc (M01016)
  GDP-Man biosynthesis, Fru-6P => GDP-Man (M01000)
